A KEGG organism pathway
Organism: Chryseobacterium sp. T16E-39 (Prokaryotes > Bacteria > Bacteroidota > Chryseobacterium)
Genes are placed on KEGG's reference pathway by orthology. The organism may not use every step.

Reaction sequence 1 (genes listed for only part of it)
1. Phenylacetic acid => Phenylacetyl-CoA. ATP + Phenylacetic acid + CoA <=> AMP + Diphosphate + Phenylacetyl-CoA (R02539, EC 6.2.1.30). Catalysed by phenylacetate-CoA ligase: CEY12_12910, CEY12_17380.
2. Phenylacetyl-CoA => 2-(1,2-Epoxy-1,2-dihydrophenyl)acetyl-CoA. Phenylacetyl-CoA + Oxygen + NADPH + H+ <=> 2-(1,2-Epoxy-1,2-dihydrophenyl)acetyl-CoA + H2O + NADP+ (R09838, EC 1.14.13.149). Catalysed by ring-1,2-phenylacetyl-CoA epoxidase subunit PaaA: CEY12_17390; ring-1,2-phenylacetyl-CoA epoxidase subunit PaaB: CEY12_17400; ring-1,2-phenylacetyl-CoA epoxidase subunit PaaC: paaI (CEY12_17405); ring-1,2-phenylacetyl-CoA epoxidase subunit PaaD: paaJ (CEY12_17410); ring-1,2-phenylacetyl-CoA epoxidase subunit PaaE: CEY12_02680, CEY12_17385.
3. 2-(1,2-Epoxy-1,2-dihydrophenyl)acetyl-CoA <=> 2-Oxepin-2(3H)-ylideneacetyl-CoA (R09837, EC 5.3.3.18). Catalysed by 2-(1,2-epoxy-1,2-dihydrophenyl)acetyl-CoA isomerase: CEY12_17415.
4. 2-Oxepin-2(3H)-ylideneacetyl-CoA => 3-Oxo-5,6-dehydrosuberyl-CoA semialdehyde. 2-Oxepin-2(3H)-ylideneacetyl-CoA + H2O <=> 3-Oxo-5,6-dehydrosuberyl-CoA semialdehyde (R09836, EC 3.3.2.12). Catalysed by oxepin-CoA hydrolase / 3-oxo-5,6-dehydrosuberyl-CoA semialdehyde dehydrogenase: CEY12_17455.
5. 3-Oxo-5,6-dehydrosuberyl-CoA semialdehyde => 3-Oxo-5,6-dehydrosuberyl-CoA. 3-Oxo-5,6-dehydrosuberyl-CoA semialdehyde + NADP+ + H2O <=> 3-Oxo-5,6-dehydrosuberyl-CoA + NADPH + H+ (R09820, EC 1.2.1.91). Catalysed by oxepin-CoA hydrolase / 3-oxo-5,6-dehydrosuberyl-CoA semialdehyde dehydrogenase: CEY12_17455.
6. 3-Oxo-5,6-dehydrosuberyl-CoA => 5-Carboxy-2-pentenoyl-CoA. 3-Oxo-5,6-dehydrosuberyl-CoA + CoA <=> 5-Carboxy-2-pentenoyl-CoA + Acetyl-CoA (R09839, EC 2.3.1.223). Catalysed by 2-(1,2-epoxy-1,2-dihydrophenyl)acetyl-CoA isomerase: CEY12_17415.
7. 5-Carboxy-2-pentenoyl-CoA => (3S)-3-Hydroxyadipyl-CoA. Reaction R06942. No gene is listed for this step.
8. (3S)-3-Hydroxyadipyl-CoA => 3-Oxoadipyl-CoA. (3S)-3-Hydroxyadipyl-CoA + NAD+ <=> 3-Oxoadipyl-CoA + NADH + H+ (R06941, EC 1.1.1.157). Catalysed by 3-hydroxybutyryl-CoA dehydrogenase: CEY12_17420, CEY12_06860.
9. 3-Oxoadipyl-CoA => Succinyl-CoA. Reaction R00829. No gene is listed for this step.

Further reactions
  2-Hydroxy-6-ketononatrienedioate => 2-Hydroxy-2,4-pentadienoate. 2-Hydroxy-6-ketononatrienedioate + H2O <=> 2-Hydroxy-2,4-pentadienoate + Fumarate (R06789, EC 3.7.1.14). Catalysed by 2-hydroxy-6-oxonona-2,4-dienedioate hydrolase: CEY12_13975.
  2-Hydroxy-6-oxonona-2,4-diene-1,9-dioate => Succinate + 2-Hydroxy-2,4-pentadienoate. 2-Hydroxy-2,4-pentadienoate + Succinate <=> 2-Hydroxy-6-oxonona-2,4-diene-1,9-dioate + H2O (R02603, EC 3.7.1.14). Catalysed by 2-hydroxy-6-oxonona-2,4-dienedioate hydrolase: CEY12_13975.
  Phenylacetyl-CoA => Phenylacetic acid. Phenylacetyl-CoA + H2O <=> Phenylacetic acid + CoA (R09840, EC 3.1.2.-). Catalysed by acyl-CoA thioesterase: CEY12_17430.
  Phenylpyruvate <=> L-Phenylalanine. L-Phenylalanine + 2-Oxoglutarate <=> Phenylpyruvate + L-Glutamate (R00694, EC 2.6.1.1, 2.6.1.9). Catalysed by aspartate aminotransferase: CEY12_10485, CEY12_04675, CEY12_02095; histidinol-phosphate aminotransferase: hisC (CEY12_02900).
  D-Phenylalanine => Phenylpyruvate. D-Phenylalanine + H2O + Quinone <=> Phenylpyruvate + Ammonia + Hydroquinone (R01374, EC 1.4.5.1). Catalysed by D-amino-acid dehydrogenase: CEY12_04145.
  Phenylpyruvate => 2-Hydroxyphenylacetate. Phenylpyruvate + Oxygen <=> 2-Hydroxyphenylacetate + CO2 (R01372, EC 1.13.11.27). Catalysed by 4-hydroxyphenylpyruvate dioxygenase: hppD (CEY12_19185).
  2-Phenylacetamide => Phenylacetic acid. 2-Phenylacetamide + H2O <=> Phenylacetic acid + Ammonia (R02540, EC 3.5.1.4). Catalysed by amidase: CEY12_03110.
  L-Phenylalanine => 2-Phenylacetamide. L-Phenylalanine + Oxygen <=> 2-Phenylacetamide + CO2 (R00698, EC 1.11.1.21). Catalysed by catalase-peroxidase: katG (CEY12_10425).
  Phenylethyl alcohol <=> Phenylacetaldehyde. Phenylethyl alcohol + NAD+ <=> Phenylacetaldehyde + NADH + H+ (R02611, EC 1.1.1.90). Catalysed by aryl-alcohol dehydrogenase: CEY12_17900.

The pathway described above: Phenylalanine metabolism - Chryseobacterium sp. T16E-39
KEGG pathway chry00360
Class: Metabolism > Amino acid metabolism
